Valine, leucine and isoleucine biosynthesis in Bacillus glycinifermentans
Subsystem of KBase model GCF_900093775.1, a genome-scale metabolic model of Bacillus glycinifermentans. It holds 10 reactions and 8 genes.
The model file names no subsystems; reactions are grouped by the subsystem or pathway that their identifiers have in BiGG, VMH, KEGG or MetaCyc, so a group may be only a fragment of its pathway.

1. (S)-2-Aceto-2-hydroxybutanoate:NADP+ oxidoreductase (isomerizing), EC 1.1.1.86, 5.4.99.3
   2-Aceto-2-hydroxybutanoate ⇌ (R)-3-Hydroxy-3-methyl-2-oxopentanoate  (cytosol)
   Genes: BGLY_RS16305
   KEGG R05069

2. (R)-2,3-Dihydroxy-3-methylpentanoate:NADP+ oxidoreductase (isomerizing), EC 1.1.1.86
   NADP + 2,3-Dihydroxy-3-methylvalerate ⇌ NADPH + H+ + (R)-3-Hydroxy-3-methyl-2-oxopentanoate  (cytosol)
   Genes: BGLY_RS16305
   KEGG R05068

3. L-Valine:pyruvate aminotransferase, EC 2.6.1.66
   Pyruvate + L-Valine ⇌ L-Alanine + 3-Methyl-2-oxobutanoate  (cytosol)
   Genes: BGLY_RS22905
   KEGG R01215

4. acetyl-CoA:3-methyl-2-oxobutanoate C-acetyltransferase (thioester-hydrolysing, carboxymethyl-forming), EC 2.3.3.13, 4.1.3.12
   H2O + Acetyl-CoA + 3-Methyl-2-oxobutanoate → CoA + H+ + 2-Isopropylmalate  (cytosol)
   Genes: BGLY_RS16300
   KEGG R01213

5. 2-Isopropylmalate hydro-lyase, EC 4.2.1.33
   2-Isopropylmalate ⇌ H2O + 2-Isopropylmaleate  (cytosol)
   Genes: BGLY_RS16285 or BGLY_RS16290 or (BGLY_RS16290 and BGLY_RS16285)
   KEGG R03968

6. 3-Isopropylmalate hydro-lyase, EC 4.2.1.33
   3-Isopropylmalate ⇌ H2O + 2-Isopropylmaleate  (cytosol)
   Genes: BGLY_RS16285 or BGLY_RS16290 or (BGLY_RS16290 and BGLY_RS16285)
   KEGG R04001

7. 3-Isopropylmalate:NAD+ oxidoreductase, EC 1.1.1.85
   NAD + 3-Isopropylmalate ⇌ NADH + H+ + 2-isopropyl-3-oxosuccinate  (cytosol)
   Genes: BGLY_RS16295
   KEGG R04426

8. L-Isoleucine:NAD+ oxidoreductase(deaminating), EC 1.4.1.9
   H2O + NAD + L-Isoleucine ⇌ NADH + NH3 + H+ + 3MOP  (cytosol)
   Genes: BGLY_RS14185
   KEGG R02196

9. (R)-2,3-Dihydroxy-3-methylpentanoate hydro-lyase, EC 4.2.1.9
   2,3-Dihydroxy-3-methylvalerate → H2O + 3MOP  (cytosol)
   Genes: BGLY_RS12780
   KEGG R05070

10. (R)-2,3-Dihydroxy-3-methylbutanoate:NADP+ oxidoreductase (isomerizing), EC 1.1.1.86
   NADP + 2,3-Dihydroxy-isovalerate ⇌ NADPH + H+ + 2-Oxo-3-hydroxyisovalerate  (cytosol)
   Genes: BGLY_RS16305
   KEGG R04440

Genes: BGLY_RS16300, BGLY_RS16305, BGLY_RS22905, BGLY_RS16285, BGLY_RS16290, BGLY_RS16295, BGLY_RS14185, BGLY_RS12780